One subsystem of AGORA2 Escherichia coli PA35, a genome-scale metabolic model of Escherichia coli PA35, version 2.01: 19 reactions and 24 genes.

reaction | equation | compartment | EC | gene rule | PMID
D-Fructose 1-Phosphate D-Glyceraldehyde-3-Phosphate-Lyase | D-Fructose 1-phosphate ⇌ Dihydroxyacetone phosphate + D-Glyceraldehyde | cytosol | 4.1.2.13 | BC24_RS00130 | -
L-fuculose 1-phosphate aldolase | L-Fuculose 1-phosphate ⇌ Dihydroxyacetone phosphate + (S)-lactaldehyde | cytosol | 4.1.2.17 | BC24_RS07260 | -
Rhamnulose-1-phosphate aldolase | L-Rhamnulose 1-phosphate ⇌ Dihydroxyacetone phosphate + (S)-lactaldehyde | cytosol | 4.1.2.19 | BC24_RS01785 | -
L-fucose isomerase | L-fucose ⇌ L-fuculose | cytosol | 5.3.1.25 | BC24_RS07250 | -
L-fuculokinase | ATP + L-fuculose → ADP + L-Fuculose 1-phosphate + H+ | cytosol | 2.7.1.51 | BC24_RS07245 | -
Hexokinase (D-Mannose:ATP) | ATP + D-Mannose → ADP + H+ + D-Mannose 6-phosphate | cytosol | 2.7.1.1, 2.7.1.7 | - | -
Mannose-6-Phosphate Isomerase | D-Mannose 6-phosphate ⇌ D-Fructose 6-phosphate | cytosol | 5.3.1.8 | BC24_RS11340 or BC24_RS24355 or BC24_RS13515 | -
mannitol-1-phosphate 5-dehydrogenase | D-Mannitol 1-phosphate + NAD+ ⇌ D-Fructose 6-phosphate + H+ + NADH | cytosol | 1.1.1.17 | BC24_RS24110 | -
sorbitol-6-phosphate dehydrogenase | NAD+ + D-Sorbitol 6-phosphate ⇌ D-Fructose 6-phosphate + H+ + NADH | cytosol | 1.1.1.140 | BC24_RS01010 or BC24_RS07730 | -
Phosphomannomutase | D-Mannose 1-phosphate ⇌ D-Mannose 6-phosphate | cytosol | 5.4.2.8 | BC24_RS24360 or BC24_RS24270 or BC24_RS11345 or BC24_RS11350 | -
Mannose-1-Phosphate Guanylyltransferase (GDP) | GDP + H+ + D-Mannose 1-phosphate → GDP-alpha-D-mannose(2-) + phosphate | cytosol | 2.7.7.22 | BC24_RS24355 or BC24_RS11340 | -
GDP-D-Mannose Dehydratase | GDP-alpha-D-mannose(2-) → GDP-4-dehydro-6-deoxy-alpha-D-mannose(2-) + H2O | cytosol | 4.2.1.47 | BC24_RS24340 or BC24_RS11320 | -
GDP-L-Fucose Synthase | GDP-4-dehydro-6-deoxy-alpha-D-mannose(2-) + H+ + NADPH → GDP-L-fucose(2-) + NADP+ | cytosol | 1.1.1.271 | BC24_RS24345 or BC24_RS11325 | -
Alpha-galactosidase (EC 3.2.1.22) | H2O + mannotriose (beta-1,4) ⇌ D-Galactose + Melibiose | cytosol | 3.2.1.22 | BC24_RS00440 | -
L-rhamnose isomerase | L-Rhamnose ⇌ L-Rhamnulose | cytosol | 5.3.1.14 | BC24_RS01780 | -
rhamnulokinase | ATP + L-Rhamnulose → ADP + H+ + L-Rhamnulose 1-phosphate | cytosol | 2.7.1.5 | BC24_RS01775 | -
L-sorbose 1-phosphate reductase | NADPH + L-Sorbose 1-phosphate ⇌ NADP+ + D-Sorbitol 6-phosphate | cytosol | 1.1.1.- | BC24_RS01035 | -
xylose isomerase | D-glucose ⇌ D-Fructose | cytosol | 5.3.1.5 | BC24_RS03550 | -
Hexokinase (D-Fructose:ATP) | ATP + D-Fructose → ADP + D-Fructose 6-phosphate + H+ | cytosol | 2.7.1.1, 2.7.1.4 | - | -

Subsystem: Fructose and mannose metabolism